# Metabolic pathways - Corynebacterium pseudotuberculosis C231 (part 5 of 5)
KEGG pathway cpq01100
Organism: Corynebacterium pseudotuberculosis C231 (Prokaryotes > Bacteria > Actinomycetota > Corynebacterium)
The steps and any description are KEGG's general ones. This genome's genes are matched to them by orthology.

[Further reactions]
alpha-D-Ribose 1-phosphate <=> D-Ribose 5-phosphate (R01057, EC 5.4.2.2). Catalysed by phosphoglucomutase: CPC231_08515.
UMP <=> UTP. UTP + H2O <=> UMP + Diphosphate (R00662, EC 3.6.1.-). Catalysed by nucleoside triphosphate pyrophosphatase: CPC231_02445.
UMP <=> Uridine. UMP + H2O <=> Uridine + Orthophosphate (R00963, EC 3.1.3.5). Catalysed by 5'-nucleotidase: CPC231_07565.
UMP <=> Uracil. UMP + Diphosphate <=> Uracil + 5-Phospho-alpha-D-ribose 1-diphosphate (R00966, EC 2.4.2.9). Catalysed by uracil phosphoribosyltransferase: CPC231_02380; pyrimidine operon attenuation protein / uracil phosphoribosyltransferase: pyrR (CPC231_05720).
Thiamin diphosphate <=> Thiamin monophosphate. Thiamin diphosphate + H2O <=> Thiamin monophosphate + Orthophosphate (R00615, EC 3.6.1.-). Catalysed by ribosome biogenesis GTPase / thiamine phosphate phosphatase: rsgA.
Thiamin diphosphate <=> Thiamin triphosphate. Thiamin diphosphate + ADP <=> Thiamin triphosphate + AMP (R11319, EC 2.7.4.3). Catalysed by adenylate kinase: CPC231_01960.
Inositol 1-phosphate <=> myo-Inositol. Inositol 1-phosphate + H2O <=> myo-Inositol + Orthophosphate (R01185, EC 3.1.3.25). Catalysed by myo-inositol-1(or 4)-monophosphatase: CPC231_06840.
1-Phosphatidyl-D-myo-inositol <=> Phosphatidyl-myo-inositol monomannoside. GDP-D-mannose + 1-Phosphatidyl-D-myo-inositol <=> GDP + Phosphatidyl-myo-inositol monomannoside (R12038, EC 2.4.1.345). Catalysed by phosphatidyl-myo-inositol alpha-mannosyltransferase: CPC231_05965.
Triacylated phosphatidyl-myo-inositol monomannoside <=> Triacylated phosphatidyl-myo-inositol dimannoside. GDP-D-mannose + Triacylated phosphatidyl-myo-inositol monomannoside <=> GDP + Triacylated phosphatidyl-myo-inositol dimannoside (R12041, EC 2.4.1.346). Catalysed by phosphatidyl-myo-inositol dimannoside synthase: CPC231_07150.
Phosphatidyl-myo-inositol monomannoside <=> Phosphatidyl-myo-inositol dimannoside. GDP-D-mannose + Phosphatidyl-myo-inositol monomannoside <=> GDP + Phosphatidyl-myo-inositol dimannoside (R12040, EC 2.4.1.346). Catalysed by phosphatidyl-myo-inositol dimannoside synthase: CPC231_07150.
2-Polyprenyl-6-methoxy-1,4-benzoquinone <=> 2-Polyprenyl-3-methyl-6-methoxy-1,4-benzoquinone. 2-Polyprenyl-6-methoxy-1,4-benzoquinone + S-Adenosyl-L-methionine <=> 2-Polyprenyl-3-methyl-6-methoxy-1,4-benzoquinone + S-Adenosyl-L-homocysteine (R08774). Catalysed by demethylmenaquinone methyltransferase / 2-methoxy-6-polyprenyl-1,4-benzoquinol methylase: CPC231_01540.
Links Ubiquinol and Ubiquinone. 2 Ubiquinol + Oxygen + 4 H+ <=> 2 Ubiquinone + 2 H2O + 4 H+ (R11325, EC 7.1.1.7). Catalysed by cytochrome bd ubiquinol oxidase subunit I: CPC231_08625; cytochrome bd ubiquinol oxidase subunit II: cydB (CPC231_08630).
meso-2,6-Diaminoheptanedioate <=> UDP-N-acetylmuramoyl-L-alanyl-gamma-D-glutamyl-meso-2,6-diaminopimelate. ATP + UDP-N-acetylmuramoyl-L-alanyl-D-glutamate + meso-2,6-Diaminoheptanedioate <=> ADP + Orthophosphate + UDP-N-acetylmuramoyl-L-alanyl-gamma-D-glutamyl-meso-2,6-diaminopimelate (R02788, EC 6.3.2.13). Catalysed by UDP-N-acetylmuramoyl-L-alanyl-D-glutamate--2,6-diaminopimelate ligase: CPC231_07055.
UDP-N-acetylmuramoyl-L-alanyl-gamma-D-glutamyl-meso-2,6-diaminopimelate <=> UDP-N-acetylmuramoyl-L-alanyl-D-glutamyl-6-carboxy-L-lysyl-D-alanyl-D-alanine. ATP + UDP-N-acetylmuramoyl-L-alanyl-gamma-D-glutamyl-meso-2,6-diaminopimelate + D-Alanyl-D-alanine <=> ADP + Orthophosphate + UDP-N-acetylmuramoyl-L-alanyl-D-glutamyl-6-carboxy-L-lysyl-D-alanyl-D-alanine (R04617, EC 6.3.2.10). Catalysed by UDP-N-acetylmuramoyl-tripeptide--D-alanyl-D-alanine ligase: murF (CPC231_07050).
UDP-N-acetylmuramoyl-L-alanyl-D-glutamyl-6-carboxy-L-lysyl-D-alanyl-D-alanine <=> Undecaprenyl-diphospho-N-acetylmuramoyl-L-alanyl-D-glutamyl-meso-2,6-diaminopimeloyl-D-alanyl-D-alanine. UDP-N-acetylmuramoyl-L-alanyl-D-glutamyl-6-carboxy-L-lysyl-D-alanyl-D-alanine + di-trans,poly-cis-Undecaprenyl phosphate <=> UMP + Undecaprenyl-diphospho-N-acetylmuramoyl-L-alanyl-D-glutamyl-meso-2,6-diaminopimeloyl-D-alanyl-D-alanine (R05630, EC 2.7.8.13). Catalysed by phospho-N-acetylmuramoyl-pentapeptide-transferase: CPC231_07045.
Undecaprenyl-diphospho-N-acetylmuramoyl-L-alanyl-D-glutamyl-meso-2,6-diaminopimeloyl-D-alanyl-D-alanine <=> Undecaprenyl-diphospho-N-acetylmuramoyl-(N-acetylglucosamine)-L-alanyl-D-glutamyl-meso-2,6-diaminopimeloyl-D-alanyl-D-alanine. Undecaprenyl-diphospho-N-acetylmuramoyl-L-alanyl-D-glutamyl-meso-2,6-diaminopimeloyl-D-alanyl-D-alanine + UDP-N-acetyl-alpha-D-glucosamine <=> Undecaprenyl-diphospho-N-acetylmuramoyl-(N-acetylglucosamine)-L-alanyl-D-glutamyl-meso-2,6-diaminopimeloyl-D-alanyl-D-alanine + UDP (R05032, EC 2.4.1.227). Catalysed by UDP-N-acetylglucosamine--N-acetylmuramyl-(pentapeptide) pyrophosphoryl-undecaprenol N-acetylglucosamine transferase: murG (CPC231_07030).
Sucrose <=> D-Glucose + D-Fructose. Sucrose + H2O <=> D-Fructose + D-Glucose (R00801, EC 3.2.1.20, 3.2.1.26). Catalysed by alpha-glucosidase: CPC231_00240; beta-fructofuranosidase: CPC231_03950.
UDP-glucose <=> alpha,alpha'-Trehalose 6-phosphate. UDP-glucose + alpha-D-Glucose 6-phosphate <=> UDP + alpha,alpha'-Trehalose 6-phosphate (R02737, EC 2.4.1.15). Catalysed by trehalose 6-phosphate synthase: CPC231_08880.
alpha,alpha'-Trehalose 6-phosphate <=> alpha,alpha-Trehalose. alpha,alpha'-Trehalose 6-phosphate + H2O <=> alpha,alpha-Trehalose + Orthophosphate (R02778, EC 3.1.3.12). Catalysed by trehalose 6-phosphate phosphatase: otsB (CPC231_08890).
3-Hydroxyanthranilate <=> Cinnavalininate. 2 3-Hydroxyanthranilate + 4 Oxygen <=> Cinnavalininate + 2 Superoxide + 2 Hydrogen peroxide + 2 H+ (R02670, EC 1.11.1.6). Catalysed by catalase: CPC231_00900.
Nicotinate D-ribonucleotide <=> Nicotinate. Nicotinate D-ribonucleotide + Diphosphate + ADP + Orthophosphate <=> Nicotinate + 5-Phospho-alpha-D-ribose 1-diphosphate + ATP + H2O + H+ (R01724, EC 6.3.4.21). Catalysed by nicotinate phosphoribosyltransferase: CPC231_08375.
Nicotinate <=> Nicotinamide. Nicotinamide + H2O <=> Nicotinate + Ammonia (R01268, EC 3.5.1.19). Catalysed by nicotinamidase/pyrazinamidase: CPC231_08255.
Nicotinate D-ribonucleotide <=> Deamino-NAD+. Deamino-NAD+ + H2O <=> AMP + Nicotinate D-ribonucleotide (R03004, EC 3.6.1.22). Catalysed by NAD+ diphosphatase: CPC231_02735.
Nicotinate D-ribonucleotide <=> Nicotinate D-ribonucleoside. Nicotinate D-ribonucleotide + H2O <=> Nicotinate D-ribonucleoside + Orthophosphate (R03346, EC 3.1.3.5). Catalysed by 5'-nucleotidase: CPC231_07565.
Nicotinate D-ribonucleoside <=> Nicotinate. Nicotinate D-ribonucleoside + Orthophosphate <=> Nicotinate + alpha-D-Ribose 1-phosphate + H+ (R02295, EC 2.4.2.1). Catalysed by purine-nucleoside phosphorylase: deoD.
NAD+ <=> NADP+. ATP + NAD+ <=> ADP + NADP+ (R00104, EC 2.7.1.23). Catalysed by NAD+ kinase: CPC231_04860.
dGDP <=> dGTP. dGTP + Pyruvate <=> dGDP + Phosphoenolpyruvate (R01858, EC 2.7.1.40). Catalysed by pyruvate kinase: pyk.
dGDP <=> dGMP. ATP + dGMP <=> ADP + dGDP (R02090, EC 2.7.4.8). Catalysed by guanylate kinase: CPC231_05680.
dCDP <=> dCMP. ATP + dCMP <=> ADP + dCDP (R01665, EC 2.7.4.25). Catalysed by CMP/dCMP kinase: CPC231_04930.
L-Alanine <=> Pyruvate. L-Alanine + NAD+ + H2O <=> Pyruvate + Ammonia + NADH + H+ (R00396, EC 1.4.1.1). Catalysed by alanine dehydrogenase: ald (CPC231_06765).
L-Alanine <=> D-Alanine (R00401, EC 5.1.1.1). Catalysed by alanine racemase: CPC231_02090.
Indole <=> L-Tryptophan. L-Serine + Indole <=> L-Tryptophan + H2O (R00674, EC 4.2.1.20). Catalysed by tryptophan synthase alpha chain: trpA; tryptophan synthase beta chain: trpB.
Pyridoxamine phosphate <=> Pyridoxamine. ATP + Pyridoxamine <=> ADP + Pyridoxamine phosphate (R02493, EC 2.7.1.35). Catalysed by pyridoxine kinase: pdxY.
D-Gluconic acid <=> 6-Phospho-D-gluconate. ATP + D-Gluconic acid <=> ADP + 6-Phospho-D-gluconate (R01737, EC 2.7.1.12). Catalysed by gluconokinase: CPC231_00725.
O-Phospho-L-serine <=> L-Cysteine. O-Phospho-L-serine + Hydrogen sulfide <=> L-Cysteine + Orthophosphate (R07274, EC 2.5.1.47). Catalysed by cysteine synthase: cysK.
Thymine <=> Thymidine. Thymidine + Orthophosphate <=> Thymine + 2-Deoxy-D-ribose 1-phosphate (R01570, EC 2.4.2.4). Catalysed by thymidine phosphorylase: CPC231_10050.
dTTP <=> dTMP. dTTP + H2O <=> dTMP + Diphosphate (R11323, EC 3.6.1.-). Catalysed by nucleoside triphosphate pyrophosphatase: CPC231_02445.
Thymidine <=> dTMP. dTMP + H2O <=> Thymidine + Orthophosphate (R01569, EC 3.1.3.5). Catalysed by 5'-nucleotidase: CPC231_07565.
7,8-Diaminononanoate <=> 8-Amino-7-(carboxyamino)nonanoate. 7,8-Diaminononanoate + CO2 <=> 8-Amino-7-(carboxyamino)nonanoate (R12933, EC 6.3.3.3). Catalysed by dethiobiotin synthetase: CPC231_04900, bioD.
Biotin <=> Biotinyl-5'-AMP. ATP + Biotin <=> Diphosphate + Biotinyl-5'-AMP (R01074, EC 6.3.4.15). Catalysed by BirA family transcriptional regulator, biotin operon repressor / biotin---[acetyl-CoA-carboxylase] ligase: CPC231_02475.
Biotinyl-5'-AMP <=> Holo-[carboxylase]. Biotinyl-5'-AMP + Apo-[carboxylase] <=> AMP + Holo-[carboxylase] (R05145, EC 6.3.4.15). Catalysed by BirA family transcriptional regulator, biotin operon repressor / biotin---[acetyl-CoA-carboxylase] ligase: CPC231_02475.
Urea <=> HCO3-. Urea + 2 H2O <=> HCO3- + 2 Ammonia (R13420, EC 3.5.1.5). Catalysed by urease subunit alpha: ureC (CPC231_09690); urease subunit beta: CPC231_09695; urease subunit gamma: CPC231_09700.
HCO3- <=> CO2. HCO3- + H+ <=> CO2 + H2O (R10092, EC 4.2.1.1). Catalysed by carbonic anhydrase: CPC231_02935, CPC231_08950.
ADP-glucose <=> alpha-Maltose 1-phosphate. ADP-glucose + D-Glucose 1-phosphate <=> ADP + alpha-Maltose 1-phosphate (R11530, EC 2.4.1.342). Catalysed by alpha-maltose-1-phosphate synthase: glgA (CPC231_03960).
alpha-Maltose 1-phosphate <=> Amylose. alpha-Maltose 1-phosphate + Amylose(n) <=> Orthophosphate + Amylose(n+2) (R09994, EC 2.4.99.16). Catalysed by starch synthase (maltosyl-transferring): CPC231_04315.
Maltose <=> D-Glucose. Maltose + H2O <=> 2 D-Glucose (R00028, EC 3.2.1.20). Catalysed by alpha-glucosidase: CPC231_00240.
Maltose <=> D-Glucose. Amylose + n D-Glucose <=> n Maltose (R05196, EC 2.4.1.25). Catalysed by 4-alpha-glucanotransferase: malQ.
Tetrahydrobiopterin <=> 7,8-Dihydrobiopterin. Tetrahydrobiopterin + NADP+ <=> 7,8-Dihydrobiopterin + NADPH + H+ (R11765, EC 1.5.1.3). Catalysed by dihydrofolate reductase: CPC231_03180.
Galactosylceramide <=> GM4. Galactosylceramide + N-Acetylneuraminate <=> GM4 + H2O (R04018, EC 3.2.1.18). Catalysed by sialidase-1: CPC231_01970.
Reduced FMN <=> FMN. Reduced FMN + NADP+ <=> FMN + NADPH + H+ (R05706, EC 1.5.1.38). Catalysed by FMN reductase: CPC231_05840, CPC231_06260.
Propanoate <=> Propanoyl phosphate. ATP + Propanoate <=> ADP + Propanoyl phosphate (R01353, EC 2.7.2.1). Catalysed by acetate kinase: CPC231_09270.
D-Tagatose 6-phosphate <=> D-Tagatose 1,6-bisphosphate. D-Tagatose 6-phosphate + ATP <=> D-Tagatose 1,6-bisphosphate + ADP (R03236, EC 2.7.1.11). Catalysed by ATP-dependent phosphofructokinase / diphosphate-dependent phosphofructokinase: CPC231_04420.
myo-Inositol 4-phosphate <=> myo-Inositol. myo-Inositol 4-phosphate + H2O <=> myo-Inositol + Orthophosphate (R01186, EC 3.1.3.25). Catalysed by myo-inositol-1(or 4)-monophosphatase: CPC231_06840.
Glycerone <=> Glycerone phosphate. Phosphoenolpyruvate + Glycerone <=> Pyruvate + Glycerone phosphate (R01012, EC 2.7.1.121). Catalysed by phosphoenolpyruvate---glycerone phosphotransferase subunit DhaK: dhaK (CPC231_05350); phosphoenolpyruvate---glycerone phosphotransferase subunit DhaL: dhaL (CPC231_05345); phosphoenolpyruvate---glycerone phosphotransferase subunit DhaM: CPC231_05340.
3,4-Dihydroxymandelaldehyde <=> 3,4-Dihydroxyphenylethyleneglycol. 3,4-Dihydroxyphenylethyleneglycol + NAD+ <=> 3,4-Dihydroxymandelaldehyde + NADH + H+ (R04880, EC 1.1.1.1). Catalysed by alcohol dehydrogenase, propanol-preferring: adhP.
3'-Phosphoadenylyl sulfate <=> Adenylyl sulfate. 3'-Phosphoadenylyl sulfate + H2O <=> Adenylyl sulfate + Orthophosphate (R00508, EC 3.1.3.7). Catalysed by 3'(2'), 5'-bisphosphate nucleotidase: CPC231_03190; bifunctional oligoribonuclease and PAP phosphatase NrnA: CPC231_06450.
UDP-L-arabinose <=> UDP-L-arabinofuranose (R09009, EC 5.4.99.9). Catalysed by UDP-galactopyranose mutase: glf.
Raffinose <=> Melibiose. Raffinose + H2O <=> Melibiose + D-Fructose (R02410, EC 3.2.1.26). Catalysed by beta-fructofuranosidase: CPC231_03950.
Stachyose <=> D-Gal alpha 1->6D-Gal alpha 1->6D-Glucose. Stachyose + H2O <=> D-Gal alpha 1->6D-Gal alpha 1->6D-Glucose + D-Fructose (R03635, EC 3.2.1.26). Catalysed by beta-fructofuranosidase: CPC231_03950.
sn-Glycerol 3-phosphate <=> Glycerol. sn-Glycerol 3-phosphate + H2O <=> Glycerol + Orthophosphate (R00841, EC 3.1.3.21). Catalysed by glycerol-1-phosphatase: CPC231_04850.
sn-Glycerol 3-phosphate <=> Glycerone phosphate. sn-Glycerol 3-phosphate + NAD+ <=> Glycerone phosphate + NADH + H+ (R00842, EC 1.1.1.94). Catalysed by glycerol-3-phosphate dehydrogenase (NAD(P)+): CPC231_04595.
sn-Glycerol 3-phosphate <=> Glycerone phosphate. sn-Glycerol 3-phosphate + NADP+ <=> Glycerone phosphate + NADPH + H+ (R00844, EC 1.1.1.94). Catalysed by glycerol-3-phosphate dehydrogenase (NAD(P)+): CPC231_04595.
sn-Glycerol 3-phosphate <=> Glycerol. ATP + Glycerol <=> ADP + sn-Glycerol 3-phosphate (R00847, EC 2.7.1.30). Catalysed by glycerol kinase: glpK (CPC231_00475).
sn-Glycerol 3-phosphate <=> Glycerone phosphate. sn-Glycerol 3-phosphate + FAD <=> Glycerone phosphate + FADH2 (R00848, EC 1.1.5.3). Catalysed by glycerol-3-phosphate dehydrogenase: CPC231_09440.
N-Acetyl-D-glucosamine 6-phosphate <=> D-Glucosamine 6-phosphate. N-Acetyl-D-glucosamine 6-phosphate + H2O <=> D-Glucosamine 6-phosphate + Acetate (R02059, EC 3.5.1.25). Catalysed by N-acetylglucosamine-6-phosphate deacetylase: CPC231_10390.
N-Acetyl-D-glucosamine 6-phosphate <=> N-Acetyl-D-mannosamine 6-phosphate (R02087, EC 5.1.3.9). Catalysed by N-acylglucosamine-6-phosphate 2-epimerase: CPC231_10395.
CDP-diacylglycerol <=> Phosphatidylglycerophosphate. CDP-diacylglycerol + sn-Glycerol 3-phosphate <=> CMP + Phosphatidylglycerophosphate (R01801, EC 2.7.8.5). Catalysed by CDP-diacylglycerol---glycerol-3-phosphate 3-phosphatidyltransferase: pgsA (CPC231_06365).
Cardiolipin <=> Phosphatidylglycerol. 2 Phosphatidylglycerol <=> Cardiolipin + Glycerol (R07390, EC 2.7.8.-). Catalysed by cardiolipin synthase A/B: cls (CPC231_09235).
D-Glucose 6-phosphate <=> D-Glucose. ATP + D-Glucose <=> ADP + D-Glucose 6-phosphate (R00299, EC 2.7.1.2). Catalysed by glucokinase: CPC231_07145, CPC231_10400.
D-Glucose 6-phosphate <=> D-Fructose 6-phosphate (R00771, EC 5.3.1.9). Catalysed by glucose-6-phosphate isomerase: CPC231_03215.
D-Glucose 6-phosphate <=> 1D-myo-Inositol 3-phosphate (R07324, EC 5.5.1.4). Catalysed by myo-inositol-1-phosphate synthase: CPC231_00340.
Cys-Gly <=> Glycine + L-Cysteine. Cys-Gly + H2O <=> L-Cysteine + Glycine (R00899, EC 3.4.11.1, 3.4.11.2). Catalysed by leucyl aminopeptidase: CPC231_07230; aminopeptidase N: pepN (CPC231_08100).
R-S-Cysteinylglycine <=> S-Substituted L-cysteine. R-S-Cysteinylglycine + H2O <=> S-Substituted L-cysteine + Glycine (R04951, EC 3.4.11.1, 3.4.11.2). Catalysed by leucyl aminopeptidase: CPC231_07230; aminopeptidase N: pepN.
Glutathione disulfide <=> Glutathione. Hydrogen peroxide + 2 Glutathione <=> Glutathione disulfide + 2 H2O (R00274, EC 1.11.1.9). Catalysed by glutathione peroxidase: CPC231_08765.
Nitroalkane <=> Nitrite. Ethylnitronate + Oxygen + Reduced FMN <=> Acetaldehyde + Nitrite + FMN + H2O (R00025, EC 1.13.12.16). Catalysed by nitronate monooxygenase: CPC231_03515.
Peptide <=> L-Proline. Peptide + H2O <=> L-Proline + Peptide (R00135, EC 3.4.11.5). Catalysed by proline iminopeptidase: pip (CPC231_03495).
L-Asparagine <=> L-Aspartate. L-Asparagine + H2O <=> L-Aspartate + Ammonia (R00485, EC 3.5.1.1). Catalysed by L-asparaginase: CPC231_01875, CPC231_06975.
L-Asparagine <=> L-Aspartate. ATP + L-Aspartate + L-Glutamine + H2O <=> AMP + Diphosphate + L-Asparagine + L-Glutamate (R00578, EC 6.3.5.4). Catalysed by asparagine synthase (glutamine-hydrolysing): asnB (CPC231_07195).
ITP <=> IMP. ITP + H2O <=> IMP + Diphosphate (R00720, EC 3.6.1.66). Catalysed by XTP/dITP diphosphohydrolase: rdgB.
ITP <=> IDP. ATP + IDP <=> ADP + ITP (R00722, EC 2.7.4.6). Catalysed by nucleoside-diphosphate kinase: CPC231_08005.
Ethanol <=> Acetaldehyde. Ethanol + NAD+ <=> Acetaldehyde + NADH + H+ (R00754, EC 1.1.1.1). Catalysed by alcohol dehydrogenase, propanol-preferring: adhP.
Dolichyl phosphate D-mannose <=> GDP-mannose + Dolichyl phosphate. GDP-mannose + Dolichyl phosphate <=> GDP + Dolichyl phosphate D-mannose (R01009, EC 2.4.1.83). Catalysed by dolichol-phosphate mannosyltransferase: CPC231_05135.
D-Ribose <=> D-Ribose 5-phosphate. ATP + D-Ribose <=> ADP + D-Ribose 5-phosphate (R01051, EC 2.7.1.15). Catalysed by ribokinase: CPC231_02450.
Cob(I)alamin <=> Cobamide coenzyme. ATP + Cob(I)alamin <=> Triphosphate + Cobamide coenzyme (R01492, EC 2.5.1.17). Catalysed by cob(I)alamin adenosyltransferase: CPC231_08565; cob(I)alamin adenosyltransferase: cobO.
Deoxycytidine <=> dCMP. dCMP + H2O <=> Deoxycytidine + Orthophosphate (R01664, EC 3.1.3.5). Catalysed by 5'-nucleotidase: CPC231_07565.
Nicotinamide-beta-riboside <=> Nicotinamide. Nicotinamide-beta-riboside + Orthophosphate <=> Nicotinamide + alpha-D-Ribose 1-phosphate (R02294, EC 2.4.2.1). Catalysed by purine-nucleoside phosphorylase: deoD.
Nicotinamide-beta-riboside <=> Nicotinamide D-ribonucleotide. Nicotinamide D-ribonucleotide + H2O <=> Nicotinamide-beta-riboside + Orthophosphate (R02323, EC 3.1.3.5). Catalysed by 5'-nucleotidase: CPC231_07565.
Nicotinamide D-ribonucleotide <=> NAD+. NAD+ + H2O <=> AMP + Nicotinamide D-ribonucleotide (R00103, EC 3.6.1.22). Catalysed by NAD+ diphosphatase: CPC231_02735.
Nicotinamide D-ribonucleotide <=> NAD+. ATP + Nicotinamide D-ribonucleotide <=> Diphosphate + NAD+ (R00137, EC 2.7.7.18). Catalysed by nicotinate-nucleotide adenylyltransferase: CPC231_07950.
Nicotinamide D-ribonucleotide <=> Nicotinate D-ribonucleotide. Nicotinamide D-ribonucleotide + H2O <=> Nicotinate D-ribonucleotide + Ammonia (R02322, EC 3.5.1.42). Catalysed by nicotinamide-nucleotide amidase: CPC231_06360.
Deoxycytidine <=> Deoxyuridine. Deoxycytidine + H2O <=> Deoxyuridine + Ammonia (R02485, EC 3.5.4.5). Catalysed by cytidine deaminase: CPC231_10045.
Deoxyuridine <=> dUMP. dUMP + H2O <=> Deoxyuridine + Orthophosphate (R02102, EC 3.1.3.5). Catalysed by 5'-nucleotidase: CPC231_07565.
Deoxyuridine <=> Uracil. Deoxyuridine + Orthophosphate <=> Uracil + 2-Deoxy-D-ribose 1-phosphate (R02484, EC 2.4.2.4, 2.4.2.1). Catalysed by thymidine phosphorylase: CPC231_10050; purine-nucleoside phosphorylase: deoD.
beta-D-Fructose 6-phosphate <=> alpha-D-Glucose 6-phosphate. alpha-D-Glucose 6-phosphate <=> beta-D-Fructose 6-phosphate (R02740, EC 5.3.1.9). Catalysed by glucose-6-phosphate isomerase: CPC231_03215.
2-Deoxy-D-ribose 5-phosphate <=> D-Glyceraldehyde 3-phosphate. 2-Deoxy-D-ribose 5-phosphate <=> D-Glyceraldehyde 3-phosphate + Acetaldehyde (R01066, EC 4.1.2.4). Catalysed by deoxyribose-phosphate aldolase: CPC231_00845, CPC231_01275.
2-Deoxy-D-ribose 5-phosphate <=> Deoxyribose. 2-Deoxy-D-ribose 5-phosphate + ADP <=> Deoxyribose + ATP (R02750, EC 2.7.1.15). Catalysed by ribokinase: CPC231_02450.
UDP-N-acetylmuramoyl-L-alanine <=> UDP-N-acetylmuramoyl-L-alanyl-D-glutamate. ATP + UDP-N-acetylmuramoyl-L-alanine + D-Glutamate <=> ADP + Orthophosphate + UDP-N-acetylmuramoyl-L-alanyl-D-glutamate (R02783, EC 6.3.2.9). Catalysed by UDP-N-acetylmuramoylalanine--D-glutamate ligase: CPC231_07040.
UDP-N-acetylmuramoyl-L-alanyl-gamma-D-glutamyl-L-lysine <=> UDPMurNAc(oyl-L-Ala-D-gamma-Glu-L-Lys-D-Ala-D-Ala). ATP + UDP-N-acetylmuramoyl-L-alanyl-gamma-D-glutamyl-L-lysine + D-Alanyl-D-alanine <=> ADP + Orthophosphate + UDPMurNAc(oyl-L-Ala-D-gamma-Glu-L-Lys-D-Ala-D-Ala) (R04573, EC 6.3.2.10). Catalysed by UDP-N-acetylmuramoyl-tripeptide--D-alanyl-D-alanine ligase: murF.
UDPMurNAc(oyl-L-Ala-D-gamma-Glu-L-Lys-D-Ala-D-Ala) <=> MurAc(oyl-L-Ala-D-gamma-Glu-L-Lys-D-Ala-D-Ala)-diphospho-undecaprenol. UDPMurNAc(oyl-L-Ala-D-gamma-Glu-L-Lys-D-Ala-D-Ala) + di-trans,poly-cis-Undecaprenyl phosphate <=> UMP + MurAc(oyl-L-Ala-D-gamma-Glu-L-Lys-D-Ala-D-Ala)-diphospho-undecaprenol (R05629, EC 2.7.8.13). Catalysed by phospho-N-acetylmuramoyl-pentapeptide-transferase: CPC231_07045.
MurAc(oyl-L-Ala-D-gamma-Glu-L-Lys-D-Ala-D-Ala)-diphospho-undecaprenol <=> Undecaprenyl-diphospho-N-acetylmuramoyl-(N-acetylglucosamine)-L-alanyl-gamma-D-glutamyl-L-lysyl-D-alanyl-D-alanine. MurAc(oyl-L-Ala-D-gamma-Glu-L-Lys-D-Ala-D-Ala)-diphospho-undecaprenol + UDP-N-acetyl-alpha-D-glucosamine <=> Undecaprenyl-diphospho-N-acetylmuramoyl-(N-acetylglucosamine)-L-alanyl-gamma-D-glutamyl-L-lysyl-D-alanyl-D-alanine + UDP (R05662, EC 2.4.1.227). Catalysed by UDP-N-acetylglucosamine--N-acetylmuramyl-(pentapeptide) pyrophosphoryl-undecaprenol N-acetylglucosamine transferase: murG.
Undecaprenyl-diphospho-N-acetylmuramoyl-(N-acetylglucosamine)-L-alanyl-gamma-D-glutamyl-L-lysyl-D-alanyl-D-alanine <=> Undecaprenyl-diphospho-N-acetylmuramoyl-(N-acetylglucosamine)-L-alanyl-D-isoglutaminyl-L-lysyl-D-alanyl-D-alanine. ATP + Undecaprenyl-diphospho-N-acetylmuramoyl-(N-acetylglucosamine)-L-alanyl-gamma-D-glutamyl-L-lysyl-D-alanyl-D-alanine + Ammonia <=> ADP + Orthophosphate + Undecaprenyl-diphospho-N-acetylmuramoyl-(N-acetylglucosamine)-L-alanyl-D-isoglutaminyl-L-lysyl-D-alanyl-D-alanine (R05030, EC 6.3.5.13). Catalysed by lipid II isoglutaminyl synthase (glutamine-hydrolysing): CPC231_00805; lipid II isoglutaminyl synthase (glutamine-hydrolysing): CPC231_00810.
XTP <=> Xanthosine 5'-phosphate. XTP + H2O <=> Xanthosine 5'-phosphate + Diphosphate (R02720, EC 3.6.1.66). Catalysed by XTP/dITP diphosphohydrolase: rdgB.
Pantetheine <=> Pantetheine 4'-phosphate. ATP + Pantetheine <=> ADP + Pantetheine 4'-phosphate (R02971, EC 2.7.1.33). Catalysed by type I pantothenate kinase: CPC231_03655.
3-Mercaptolactate <=> Mercaptopyruvate. 3-Mercaptolactate + NAD+ <=> Mercaptopyruvate + NADH + H+ (R03104, EC 1.1.1.27). Catalysed by L-lactate dehydrogenase: CPC231_01545, CPC231_10055.
UDP-N-acetylmuramoyl-L-alanine <=> UDP-N-acetylmuramate. ATP + UDP-N-acetylmuramate + L-Alanine <=> ADP + Orthophosphate + UDP-N-acetylmuramoyl-L-alanine (R03193, EC 6.3.2.8). Catalysed by UDP-N-acetylmuramate--alanine ligase: CPC231_07025.
Carbamate <=> Carbamoyl phosphate. ATP + Carbamate <=> ADP + Carbamoyl phosphate (R01395, EC 6.3.5.5). Catalysed by carbamoyl-phosphate synthase large subunit: carB; carbamoyl-phosphate synthase small subunit: carA.
D-Allose 6-phosphate <=> D-Allulose 6-phosphate (R09030, EC 5.3.1.6). Catalysed by ribose 5-phosphate isomerase B: CPC231_08090.
L-Selenocysteine <=> L-Alanine + Hydrogen selenide. L-Selenocysteine + Reduced acceptor <=> Hydrogen selenide + L-Alanine + Acceptor (R03599, EC 4.4.1.16). Catalysed by cysteine desulfurase / selenocysteine lyase: sufS (CPC231_05495).
Glutaminyl-tRNA <=> L-Glutamyl-tRNA(Gln). Glutaminyl-tRNA + L-Glutamate + Orthophosphate + ADP <=> L-Glutamyl-tRNA(Gln) + L-Glutamine + ATP + H2O (R03905, EC 6.3.5.7). Catalysed by aspartyl-tRNA(Asn)/glutamyl-tRNA(Gln) amidotransferase subunit A: gatA (CPC231_04385), gatA (CpC231_0871); aspartyl-tRNA(Asn)/glutamyl-tRNA(Gln) amidotransferase subunit B: gatB (CPC231_04425), gatB (CpC231_0880); aspartyl-tRNA(Asn)/glutamyl-tRNA(Gln) amidotransferase subunit C: gatC (CPC231_04380), gatC (CpC231_0870).
GM3 <=> Lactosylceramide. Lactosylceramide + N-Acetylneuraminate <=> GM3 + H2O (R03491, EC 3.2.1.18). Catalysed by sialidase-1: CPC231_01970.
Selenohomocysteine <=> L-Selenomethionine. Selenohomocysteine + 5-Methyltetrahydropteroyltri-L-glutamate <=> L-Selenomethionine + Tetrahydropteroyltri-L-glutamate (R09365, EC 2.1.1.13). Catalysed by 5-methyltetrahydrofolate--homocysteine methyltransferase: metH.
L-Selenomethionine <=> Selenomethionyl-tRNA(Met). ATP + L-Selenomethionine + tRNA(Met) <=> AMP + Diphosphate + Selenomethionyl-tRNA(Met) (R04773, EC 6.1.1.10). Catalysed by methionyl-tRNA synthetase: CPC231_03415, metG (CpC231_0678).
trans-3-Chloroallyl aldehyde <=> trans-3-Chloro-2-propene-1-ol. trans-3-Chloro-2-propene-1-ol + NAD+ <=> trans-3-Chloroallyl aldehyde + NADH + H+ (R05233, EC 1.1.1.1). Catalysed by alcohol dehydrogenase, propanol-preferring: adhP.
cis-3-Chloroallyl aldehyde <=> cis-3-Chloro-2-propene-1-ol. cis-3-Chloro-2-propene-1-ol + NAD+ <=> cis-3-Chloroallyl aldehyde + NADH + H+ (R05234, EC 1.1.1.1). Catalysed by alcohol dehydrogenase, propanol-preferring: adhP.
Cobalt-precorrin 3 <=> Cobalt-precorrin 4. Cobalt-precorrin 3 + S-Adenosyl-L-methionine <=> Cobalt-precorrin 4 + S-Adenosyl-L-homocysteine (R05809, EC 2.1.1.131). Catalysed by precorrin-2 C20-methyltransferase / precorrin-3B C17-methyltransferase: cobJ.
(S)-2-Aminobutanoate <=> 2-Oxobutanoate. (S)-2-Aminobutanoate + 2-Oxoglutarate <=> 2-Oxobutanoate + L-Glutamate (R10991, EC 2.6.1.42). Catalysed by branched-chain amino acid aminotransferase: CPC231_07225.
Triacylated phosphatidyl-myo-inositol tetramannoside <=> Triacylated phosphatidyl-myo-inositol pentamannoside. beta-D-Mannosylphosphodecaprenol + Triacylated phosphatidyl-myo-inositol tetramannoside <=> Decaprenol phosphate + Triacylated phosphatidyl-myo-inositol pentamannoside (R11997, EC 2.4.1.-). Catalysed by alpha-1,2-mannosyltransferase: CPC231_09200.

[Other genes on the map]
atpB (CPC231_04240): F0F1 ATP synthase subunit A [K02108]
CPC231_04250: F0F1 ATP synthase subunit B [K02109]
CPC231_04245: ATP synthase F0 subunit C [K02110]
CPC231_04260: F0F1 ATP synthase subunit alpha [K02111; EC 7.1.2.2, 7.2.2.1]
atpD (CPC231_04270): F0F1 ATP synthase subunit beta [K02112; EC 7.1.2.2, 7.2.2.1]
CPC231_04255: F0F1 ATP synthase subunit delta [K02113]
CPC231_04275: F0F1 ATP synthase subunit epsilon [K02114]
CPC231_04265: F0F1 ATP synthase subunit gamma [K02115]
ctaD (CPC231_08410): cytochrome c oxidase subunit I [K02274; EC 7.1.1.9]
CPC231_07190: cytochrome B [K02275; EC 7.1.1.9]
CPC231_07180: cytochrome B [K02276; EC 7.1.1.9]
nagB (CPC231_10385): glucosamine-6-phosphate deaminase [K02564; EC 3.5.99.6]
CPC231_07060: penicillin-binding protein 2 [K03587; EC 3.4.16.4]
CPC231_05095: FAD-dependent oxidoreductase [K03885; EC 1.6.5.9]
CPC231_07175: c-type cytochrome [K03889; EC 7.1.1.8]
CPC231_07170: Rieske 2Fe-2S domain-containing protein [K03890; EC 7.1.1.8]
CPC231_07165: cytochrome b [K03891; EC 7.1.1.8]
CPC231_00175: penicillin-binding protein 2 [K05364]
CPC231_02355: D-alanyl-D-alanine carboxypeptidase [K07258; EC 3.4.16.4]
dacB (CPC231_09090): D-alanyl-D-alanine carboxypeptidase/D-alanyl-D-alanine-endopeptidase [K07259; EC 3.4.16.4, 3.4.21.-]
CPC231_00515: hypothetical protein [K13686; EC 2.4.2.46]
CPC231_09890: arabinofuranosyl transferase C [K13687; EC 2.4.2.-]
CPC231_02645: acyl-CoA desaturase [K22769; EC 1.14.19.-]
CPC231_02640: 2Fe-2S iron-sulfur cluster binding domain-containing protein [K22770]
CPC231_07185: cytochrome-c oxidase [K27109; EC 7.1.1.9]

[Modules complete in this genome]
Serine biosynthesis, glycerate-3P => serine (M00020)
Cysteine biosynthesis, serine => cysteine (M00021)
Shikimate pathway, phosphoenolpyruvate + erythrose-4P => chorismate (M00022)
Tryptophan biosynthesis, chorismate => tryptophan (M00023)
C10-C20 isoprenoid biosynthesis, bacteria (M00364)
C10-C20 isoprenoid biosynthesis, archaea (M00365)
Histidine biosynthesis, PRPP => histidine (M00026)
Ornithine biosynthesis, glutamate => ornithine (M00028)
De novo purine biosynthesis, PRPP + glutamine => IMP (M00048)
Adenine ribonucleotide biosynthesis, IMP => ADP,ATP (M00049)
Guanine ribonucleotide biosynthesis, IMP => GDP,GTP (M00050)
Deoxyribonucleotide biosynthesis, ADP/GDP/CDP/UDP => dATP/dGTP/dCTP/dUTP (M00053)
beta-Oxidation, acyl-CoA synthesis (M00086)
C1-unit interconversion, prokaryotes (M00140)
Citrate cycle, first carbon oxidation, oxaloacetate => 2-oxoglutarate (M00010)
Citrate cycle, second carbon oxidation, 2-oxoglutarate => oxaloacetate (M00011)
Glycolysis, core module involving three-carbon compounds (M00002)
Gluconeogenesis, oxaloacetate => fructose-6P (M00003)
Pentose phosphate pathway (Pentose phosphate cycle) (M00004)
PRPP biosynthesis, ribose-5P => PRPP (M00005)
Pentose phosphate pathway, oxidative phase, glucose-6P => ribulose-5P (M00006)
Glycolysis (Embden-Meyerhof pathway), glucose => pyruvate (M00001)
Pentose phosphate pathway, non-oxidative phase, fructose-6P => ribose-5P (M00007)
Citrate cycle (TCA cycle, Krebs cycle) (M00009)
Proline biosynthesis, glutamate => proline (M00015)
Lysine biosynthesis, succinyl-DAP pathway, aspartate => lysine (M00016)
Threonine biosynthesis, aspartate => homoserine => threonine (M00018)
Coenzyme A biosynthesis, pantothenate => CoA (M00120)
Cobalamin biosynthesis, cobyrinate a,c-diamide => cobalamin (M00122)
Biotin biosynthesis, pimeloyl-ACP/CoA => biotin (M00123)
C5 isoprenoid biosynthesis, non-mevalonate pathway (M00096)
Propanoyl-CoA metabolism, propanoyl-CoA => succinyl-CoA (M00741)
Cytochrome bc1 complex respiratory unit (M00151)
Cytochrome c oxidase, prokaryotes (M00155)
UDP-Glc biosynthesis, Glc => UDP-Glc (M00549)
Betaine biosynthesis, choline => betaine (M00555)
Glycine cleavage system (M00621)
Galactose degradation, Leloir pathway, galactose => alpha-D-glucose-1P (M00632)
UDP-Gal biosynthesis, Gal => UDP-Gal (M00554)
F-type ATPase, prokaryotes and chloroplasts (M00157)
Biotin biosynthesis, BioW pathway, pimelate => pimeloyl-CoA => biotin (M00577)
Phosphate acetyltransferase-acetate kinase pathway, acetyl-CoA => acetate (M00579)
Leucine biosynthesis, 2-oxoisovalerate => 2-oxoisocaproate (M00432)
Fatty acid biosynthesis, elongation (M00083)
CAM (Crassulacean acid metabolism), dark (M00168)
Arginine biosynthesis, ornithine => arginine (M00844)
Glycogen degradation, glycogen => glucose-6P (M00855)
dTDP-L-Rha biosynthesis, Glc-1P => dTDP-L-Rha (M00793)
Lipoic acid biosynthesis, plants and bacteria, octanoyl-ACP => dihydrolipoyl-E2/H (M00881)
Pyrimidine deoxyribonucleotide biosynthesis, UDP => dTTP (M00938)
Heme biosynthesis, bacteria, glutamyl-tRNA => coproporphyrin III => heme (M00926)
UDP-GlcNAc biosynthesis, prokaryotes, Fru-6P => UDP-GlcNAc (M00909)
Pyridoxal phosphate biosynthesis, R5P + glyceraldehyde-3P + glutamine => pyridoxal-P (M00916)
UDP-MurNAc biosynthesis, Fru-6P => UDP-MurNAc (M00995)
Galactofuranan biosynthesis, decaprenyl phosphate + UDP-GlcNAc (+ dTDP-Rha/UDP-Galf) => GL-5 (M00888)
Mycolic acid biosynthesis, meromycolic acid + alpha-carboxyacyl-CoA + trehalose => TMM => TDM/mAGP/GMM (M00887)
UDP-Galf biosynthesis, UDP-Glc => UDP-Galf (M01004)
GDP-Man biosynthesis, Fru-6P => GDP-Man (M01000)

[Related pathways]
Glycolysis / Gluconeogenesis; Citrate cycle (TCA cycle); Pentose phosphate pathway; Pentose and glucuronate interconversions; Fructose and mannose metabolism; Galactose metabolism; Fatty acid biosynthesis; Fatty acid degradation; Ubiquinone and other terpenoid-quinone biosynthesis; Oxidative phosphorylation; Arginine biosynthesis; Purine metabolism; Pyrimidine metabolism; Alanine, aspartate and glutamate metabolism; Glycine, serine and threonine metabolism; Monobactam biosynthesis; Cysteine and methionine metabolism; Valine, leucine and isoleucine degradation; Valine, leucine and isoleucine biosynthesis; Lysine biosynthesis; Lysine degradation; Arginine and proline metabolism; Carbapenem biosynthesis; Histidine metabolism; Tyrosine metabolism; Tryptophan metabolism; Phenylalanine, tyrosine and tryptophan biosynthesis; Novobiocin biosynthesis; Taurine and hypotaurine metabolism; Selenocompound metabolism; Cyanoamino acid metabolism; D-Amino acid metabolism; Glutathione metabolism; Starch and sucrose metabolism; Other glycan degradation; Other types of O-glycan biosynthesis; Mannose type O-glycan biosynthesis; Amino sugar and nucleotide sugar metabolism; Streptomycin biosynthesis; Polyketide sugar unit biosynthesis; Acarbose and validamycin biosynthesis; O-Antigen nucleotide sugar biosynthesis; O-Antigen repeat unit biosynthesis; Exopolysaccharide biosynthesis; Peptidoglycan biosynthesis; Teichoic acid biosynthesis; Glycerolipid metabolism; Inositol phosphate metabolism; Glycerophospholipid metabolism; Sphingolipid metabolism; Pyruvate metabolism; Chloroalkane and chloroalkene degradation; Naphthalene degradation; Glyoxylate and dicarboxylate metabolism; Nitrotoluene degradation; Propanoate metabolism; Butanoate metabolism; C5-Branched dibasic acid metabolism; One carbon pool by folate; Methane metabolism; Carbon fixation by Calvin cycle; Other carbon fixation pathways; Thiamine metabolism; Riboflavin metabolism; Vitamin B6 metabolism; Nicotinate and nicotinamide metabolism; Pantothenate and CoA biosynthesis; Biotin metabolism; Lipoic acid metabolism; Folate biosynthesis; Porphyrin metabolism; Terpenoid backbone biosynthesis; Carotenoid biosynthesis; Nitrogen metabolism; Sulfur metabolism; Biosynthesis of unsaturated fatty acids
